AGORA2 Acidaminococcus sp D21: Phenylalanine metabolism
Organism: Acidaminococcus sp D21
11 reactions and 17 genes.

reaction | equation | compartment | EC | gene rule | PMID
3-deoxy-D-arabino-heptulosonate 7-phosphate synthetase | D-Erythrose 4-phosphate + H2O + Phosphoenolpyruvate → 2-Dehydro-3-deoxy-D-arabino-heptonate 7-phosphate + phosphate | cytosol | 4.1.2.15 | 563191.3.peg.1806 and 563191.3.peg.694 | -
3-dehydroquinate synthase | 2-Dehydro-3-deoxy-D-arabino-heptonate 7-phosphate → 3-Dehydroquinate + phosphate | cytosol | 4.2.3.4 | 563191.3.peg.692 | -
3-dehydroquinate dehydratase, irreversible | 3-Dehydroquinate → 3-Dehydroshikimate + H2O | cytosol | 4.2.1.10 | 563191.3.peg.672 | -
shikimate dehydrogenase | 3-Dehydroshikimate + H+ + NADPH ⇌ NADP+ + Shikimate | cytosol | 1.1.1.25 | 563191.3.peg.684 and 563191.3.peg.688 | -
shikimate kinase | ATP + Shikimate → ADP + H+ + Shikimate 5-phosphate | cytosol | 2.7.1.71 | 563191.3.671_1.peg or 563191.3.687_1.peg | -
3-phosphoshikimate 1-carboxyvinyltransferase | Phosphoenolpyruvate + Shikimate 5-phosphate ⇌ 5-O-(1-Carboxyvinyl)-3-phosphoshikimate + phosphate | cytosol | 2.5.1.19 | 563191.3.691_6.peg | -
chorismate synthase | 5-O-(1-Carboxyvinyl)-3-phosphoshikimate → chorismate + phosphate | cytosol | 4.2.3.5 | 563191.3.690_9.peg | -
chorismate mutase | chorismate → Prephenate | cytosol | 5.4.99.5 | 563191.3.689_10_13.peg | -
L-arogenate:2-oxoglutarate aminotransferase | L-Arogenate + Oxaloacetate ⇌ L-aspartate + Prephenate | cytosol | 2.6.1.57 | 563191.3.1150_21.peg or 563191.3.1153_16_21.peg or 563191.3.1153_16_21.peg or 563191.3.1509_20.peg or 563191.3.197_16_21.peg or 563191.3.197_16_21.peg or 563191.3.279_17_20.peg or 563191.3.279_17_20.peg or 563191.3.994_21.peg | -
prephenate dehydratase | H+ + Prephenate → CO2 + H2O + keto-phenylpyruvate | cytosol | 4.2.1.51 | 563191.3.689_10_13.peg | -
Phenylalanine Transaminase | 2-Oxoglutarate + L-phenylalanine ⇌ L-glutamate + keto-phenylpyruvate | cytosol | 2.6.1.1, 2.6.1.42, 2.6.1.5, 2.6.1.57, 2.6.1.58, 2.6.1.9 | 563191.3.1150_21.peg or 563191.3.1153_16_21.peg or 563191.3.1153_16_21.peg or 563191.3.1509_20.peg or 563191.3.197_16_21.peg or 563191.3.197_16_21.peg or 563191.3.279_17_20.peg or 563191.3.279_17_20.peg or 563191.3.994_21.peg | -

Genes: 563191.3.689_10_13.peg, 563191.3.690_9.peg, 563191.3.peg.1806, 563191.3.peg.694, 563191.3.peg.692, 563191.3.peg.672, 563191.3.1150_21.peg, 563191.3.1153_16_21.peg, 563191.3.1509_20.peg, 563191.3.197_16_21.peg, 563191.3.279_17_20.peg, 563191.3.994_21.peg, 563191.3.691_6.peg, 563191.3.peg.684, 563191.3.peg.688, 563191.3.671_1.peg, 563191.3.687_1.peg